Cardiolipin Biosynthesis CL(15:0/a-17:0/18:2(9Z,11Z)/22:0) (SMP0663153)

Organism: Rattus norvegicus
Category: Metabolite Pathway / Metabolic
Propagated by homology from SMP0222641

Description:
Cardiolipin (CL) is an important component of the inner mitochondrial membrane where it constitutes about 20% of the total lipid composition. It is essential for the optimal function of numerous enzymes that are involved in mitochondrial energy metabolism (Wikipedia). Cardiolipin biosynthesis occurs mainly in the mitochondria, but there also exists an alternative synthesis route for CDP-diacylglycerol that takes place in the endoplasmic reticulum. This second route may supplement this pathway. All membrane-localized enzymes are coloured dark green in the image. First, dihydroxyacetone phosphate (or glycerone phosphate) from glycolysis is used by the cytosolic enzyme glycerol-3-phosphate dehydrogenase [NAD(+)] to synthesize sn-glycerol 3-phosphate. Second, the mitochondrial outer membrane enzyme glycerol-3-phosphate acyltransferase esterifies an acyl-group to the sn-1 position of sn-glycerol 3-phosphate to form 1-acyl-sn-glycerol 3-phosphate (lysophosphatidic acid or LPA). Third, the enzyme 1-acyl-sn-glycerol-3-phosphate acyltransferase converts LPA into phosphatidic acid (PA or 1,2-diacyl-sn-glycerol 3-phosphate) by esterifying an acyl-group to the sn-2 position of the glycerol backbone. PA is then transferred to the inner mitochondrial membrane to continue cardiolipin synthesis. Fourth, magnesium-dependent phosphatidate cytidylyltransferase catalyzes the conversion of PA into CDP-diacylglycerol. Fifth, CDP-diacylglycerol--glycerol-3-phosphate 3-phosphatidyltransferase synthesizes phosphatidylglycerophosphate (PGP). Sixth, phosphatidylglycerophosphatase and protein-tyrosine phosphatase dephosphorylates PGP to form phosphatidylglycerol (PG). Last, cardiolipin synthase catalyzes the synthesis of cardiolipin by transferring a phosphatidyl group from a second CDP-diacylglycerol to PG. It requires a divalent metal cation cofactor.

References:
PMID 15057822, PMID 22673903, PMID 15489334, PMID 15632090